Pathway: ABC transporters - Arthrobacter sp. NyZ413
KEGG pathway artn02010
Organism: Arthrobacter sp. NyZ413 (Prokaryotes > Bacteria > Actinomycetota > Arthrobacter)
Projected from a reference pathway through KEGG orthologs, so not all of it need apply to this organism.
Class: Environmental Information Processing > Membrane transport

The ATP-binding cassette (ABC) transporters form one of the largest known protein families, and are widespread in bacteria, archaea, and eukaryotes. They couple ATP hydrolysis to active transport of a wide variety of substrates such as ions, sugars, lipids, sterols, peptides, proteins, and drugs. The structure of a prokaryotic ABC transporter usually consists of three components; typically two integral membrane proteins each having six transmembrane segments, two peripheral proteins that bind and hydrolyze ATP, and a periplasmic (or lipoprotein) substrate-binding protein. Many of the genes for the three components form operons as in fact observed in many bacterial and archaeal genomes. On the other hand, in a typical eukaryotic ABC transporter, the membrane spanning protein and the ATP-binding protein are fused, forming a multi-domain protein with the membrane-spanning domain (MSD) and the nucleotide-binding domain (NBD).

## Interactions and regulation (reference wiring, genes placed by orthology)
Key: -> activation, -| inhibition, => induced expression, =| repressed expression, --- binding, -+- dissociation, ..> indirect effect, -/- lost interaction, ... state change.
Orthophosphate is linked to the complex of pstB + pstA + pstC + pstS group (pstS, ABCW42_03395 [pstS], ABCW42_03420 [pstS], ABCW42_13995 [pstS]) (relation type not given)
Lipopolysaccharide is linked to the complex of ABCW42_14060 [wzt] + ABCW42_14065 [wzm] (relation type not given)
Alkanesulfonate is linked to the complex of ABCW42_04060 [ssuB]/ABCW42_16175 [ssuB] + ABCW42_04055 [ssuC]/ABCW42_16170 [ssuC] + ABCW42_03370 [ssuA] group (ABCW42_03370 [ssuA], ABCW42_03710 [ssuA], ABCW42_04050 [ssuA], ABCW42_16180 [ssuA]) (relation type not given)
Lipo-oligosaccharide is linked to the complex of ABCW42_05810 [nodI] + ABCW42_05815 [nodJ]/ABCW42_05820 [nodJ] (relation type not given)
Hemine is linked to the complex of ABCW42_13265 [hrtA]/ABCW42_20595 [hrtA] + ABCW42_20590 [hrtB] (relation type not given)
Fe3+ is linked to the complex of ABCW42_03300 [afuC]/ABCW42_04295 [afuC] + ABCW42_03295 [afuB]/ABCW42_04300 [afuB] + ABCW42_03290 [afuA]/ABCW42_04305 [afuA]/ABCW42_19840 [afuA] (relation type not given)
Molybdate is linked to the complex of ABCW42_00205 [modC] + ABCW42_00200 [modB] + modA (relation type not given)
L-Glutamate is linked to the complex of ABCW42_08725 [gluA]/ABCW42_14630 [gluA] + ABCW42_08710 [gluD]/ABCW42_14645 [gluD] + ABCW42_08715 [gluC]/ABCW42_14640 [gluC] + ABCW42_08720 [gluB]/ABCW42_14635 [gluB] (relation type not given)
Maltose/Maltodextrin is linked to ugpC/ABCW42_03200 [msmX] (relation type not given)
Betaine/Choline/L-Proline is linked to the complex of ABCW42_14835 [opuA] + ABCW42_14825 [opuBD]/ABCW42_14830 [opuBD] + ABCW42_14820 [opuC] (relation type not given)
Galactose oligosaccharide/Cyclomaltodextrin/Maltodextrin is linked to ugpC/ABCW42_03200 [msmX] (relation type not given)
L-Valine/L-Leucine/L-Isoleucine is linked to the complex of ABCW42_06010 [livF] + ABCW42_06005 [livG] + ABCW42_06000 [livM] + ABCW42_05995 [livH] + ABCW42_04490 [livK]/ABCW42_05990 [livK]/ABCW42_21865 [livK] (relation type not given)
Melibiose/Raffinose/Isomaltotriose is linked to the complex of ugpC/ABCW42_03200 [msmX] + ABCW42_03650 [msmG]/ABCW42_18245 [msmG]/ABCW42_19720 [msmG] + ABCW42_03655 [msmF]/ABCW42_18240 [msmF]/ABCW42_19715 [msmF] + ABCW42_03660 [msmE]/ABCW42_18235 [msmE]/ABCW42_19710 [msmE] (relation type not given)
Mannitol/D-Sorbitol is linked to ugpC/ABCW42_03200 [msmX] (relation type not given)
Sucrose/Maltose/alpha,alpha-Trehalose is linked to ugpC/ABCW42_03200 [msmX] (relation type not given)
Oligopeptide is linked to the complex of ABCW42_14730 [oppF] group (ABCW42_14730 [oppF], ABCW42_14750 [oppF], ABCW42_15425 [oppF], ABCW42_18510 [oppF]) + ABCW42_15430 [oppD]/ABCW42_18505 [oppD] + ABCW42_14735 [oppC] + ABCW42_14740 [oppB] + ABCW42_14745 [oppA] (relation type not given)
alpha,alpha-Trehalose/Maltose is linked to the complex of ABCW42_01450 [thuG] + ABCW42_01445 [thuF] + ABCW42_01440 [thuE] (relation type not given)
N-Acetyl-D-glucosamine is linked to the complex of ABCW42_01700 [ngcG] + ABCW42_01695 [ngcF] + ngcE (relation type not given)
Glutathione is linked to the complex of ABCW42_14760 [gsiD] + ABCW42_14770 [gsiB] (relation type not given)
Cellobiose is linked to ugpC/ABCW42_03200 [msmX] (relation type not given)
alpha-1,5-L-Arabinobiose/alpha-1,5-L-Arabinotriose/alpha-1,5-L-Arabinotetraose is linked to ugpC/ABCW42_03200 [msmX] (relation type not given)
Chitobiose is linked to ugpC/ABCW42_03200 [msmX] (relation type not given)
Coelichelin/Fe-enterobactin is linked to the complex of ABCW42_18910 [fagD] + ABCW42_18895 [fepC] + ABCW42_18900 [fepG] (relation type not given)
D-Glucose/D-Mannose is linked to ugpC/ABCW42_03200 [msmX] (relation type not given)
Adenosine/Inosine/Uridine is linked to the complex of ABCW42_05900 [bmpA] + ABCW42_05915 [nupC] + ABCW42_05905 [nupA] + ABCW42_05910 [nupB] (relation type not given)
D-Xylose is linked to ABCW42_09985 [xylF] (relation type not given)
AI-2/D-Ribose/D-Xylose is linked to the complex of ABCW42_02520 [rbsA]/ABCW42_08880 [rbsA]/ABCW42_20315 [rbsA] + ABCW42_02515 [rbsC]/ABCW42_08885 [rbsC]/ABCW42_20320 [rbsC] + ABCW42_02525 [rbsB]/ABCW42_08890 [rbsB]/ABCW42_20310 [rbsB] (relation type not given)
Biotin is linked to the complex of ABCW42_11820 [bioN] + ABCW42_11815 [bioM] + ABCW42_11810 [bioY] (relation type not given)
Biotin is linked to the complex of ABCW42_18575 [ecfT] + ABCW42_11810 [bioY] (relation type not given)
sn-Glycerol 3-phosphate is linked to the complex of ABCW42_03175 [ugpE]/ABCW42_15465 [ugpE] + ABCW42_15460 [ugpA] + ABCW42_03195 [ugpB]/ABCW42_15470 [ugpB] (relation type not given)

## Genes
ABCW42_03370: ABC transporter substrate-binding protein [K15553]
ABCW42_03710: ABC transporter substrate-binding protein [K15553]
ABCW42_04050: ABC transporter substrate-binding protein [K15553]
ABCW42_16180: ABC transporter substrate-binding protein [K15553]
ABCW42_04055: ABC transporter permease [K15554]
ABCW42_16170: ABC transporter permease [K15554]
ABCW42_04060: ABC transporter ATP-binding protein [K15555; EC 7.6.2.14]
ABCW42_16175: ABC transporter ATP-binding protein [K15555; EC 7.6.2.14]
modA (ABCW42_00195): (GenBank) molybdate ABC transporter substrate-binding protein [K02020]
ABCW42_00200: ABC transporter permease [K02018]
ABCW42_00205: ABC transporter ATP-binding protein [K02017; EC 7.3.2.5]
ABCW42_03290: ABC transporter substrate-binding protein [K02012]
ABCW42_04305: iron ABC transporter substrate-binding protein [K02012]
ABCW42_19840: iron ABC transporter substrate-binding protein [K02012]
ABCW42_03295: ABC transporter permease subunit [K02011]
ABCW42_04300: iron ABC transporter permease [K02011]
ABCW42_03300: ABC transporter ATP-binding protein [K02010; EC 7.2.2.7]
ABCW42_04295: ABC transporter ATP-binding protein [K02010; EC 7.2.2.7]
ABCW42_14820: ABC transporter substrate-binding protein [K05845]
ABCW42_14825: ABC transporter permease [K05846]
ABCW42_14830: ABC transporter permease [K05846]
ABCW42_14835: ATP-binding cassette domain-containing protein [K05847; EC 7.6.2.9]
ugpC (ABCW42_03135): (GenBank) sn-glycerol-3-phosphate ABC transporter ATP-binding protein UgpC [K10112; EC 7.5.2.-]
ABCW42_03200: ABC transporter ATP-binding protein [K10112; EC 7.5.2.-]
ABCW42_03660: extracellular solute-binding protein [K10117]
ABCW42_18235: extracellular solute-binding protein [K10117]
ABCW42_19710: extracellular solute-binding protein [K10117]
ABCW42_03655: sugar ABC transporter permease [K10118]
ABCW42_18240: sugar ABC transporter permease [K10118]
ABCW42_19715: sugar ABC transporter permease [K10118]
ABCW42_03650: carbohydrate ABC transporter permease [K10119]
ABCW42_18245: carbohydrate ABC transporter permease [K10119]
ABCW42_19720: carbohydrate ABC transporter permease [K10119]
ABCW42_01440: ABC transporter substrate-binding protein [K10236]
ABCW42_01445: sugar ABC transporter permease [K10237]
ABCW42_01450: carbohydrate ABC transporter permease [K10238]
ngcE (ABCW42_01690): (GenBank) N-acetylglucosamine/diacetylchitobiose ABC transporter substrate-binding protein [K10200]
ABCW42_01695: sugar ABC transporter permease [K10201]
ABCW42_01700: carbohydrate ABC transporter permease [K10202]
ABCW42_05695: sugar-binding protein [K10546]
mmsB (ABCW42_05700): (GenBank) multiple monosaccharide ABC transporter permease [K10547]
mmsA (ABCW42_05705): (GenBank) multiple monosaccharide ABC transporter ATP-binding protein [K10548; EC 7.5.2.-]
ABCW42_05900: BMP family ABC transporter substrate-binding protein [K07335]
ABCW42_05910: ABC transporter permease [K23535]
ABCW42_05915: ABC transporter permease [K23536]
ABCW42_05905: ABC transporter ATP-binding protein [K23537]
ABCW42_02525: substrate-binding domain-containing protein [K10439]
ABCW42_08890: sugar ABC transporter substrate-binding protein [K10439]
ABCW42_20310: substrate-binding domain-containing protein [K10439]
ABCW42_02515: ABC transporter permease [K10440]
ABCW42_08885: ABC transporter permease [K10440]
ABCW42_20320: ABC transporter permease [K10440]
ABCW42_02520: sugar ABC transporter ATP-binding protein [K10441; EC 7.5.2.7]
ABCW42_08880: sugar ABC transporter ATP-binding protein [K10441; EC 7.5.2.7]
ABCW42_20315: sugar ABC transporter ATP-binding protein [K10441; EC 7.5.2.7]
ABCW42_09985: substrate-binding domain-containing protein [K10543]
ABCW42_03195: ABC transporter substrate-binding protein [K05813]
ABCW42_15470: ABC transporter substrate-binding protein [K05813]
ABCW42_15460: sugar ABC transporter permease [K05814]
ABCW42_03175: carbohydrate ABC transporter permease [K05815]
ABCW42_15465: carbohydrate ABC transporter permease [K05815]
pstS (ABCW42_00675): (GenBank) phosphate ABC transporter substrate-binding protein PstS [K02040]
ABCW42_03395: substrate-binding domain-containing protein [K02040]
ABCW42_03420: substrate-binding domain-containing protein [K02040]
ABCW42_13995: substrate-binding domain-containing protein [K02040]
pstC (ABCW42_00680): (GenBank) phosphate ABC transporter permease subunit PstC [K02037]
pstA (ABCW42_00685): (GenBank) phosphate ABC transporter permease PstA [K02038]
pstB (ABCW42_00690): (GenBank) phosphate ABC transporter ATP-binding protein PstB [K02036; EC 7.3.2.1]
ABCW42_08720: glutamate ABC transporter substrate-binding protein [K10005]
ABCW42_14635: glutamate ABC transporter substrate-binding protein [K10005]
ABCW42_08715: amino acid ABC transporter permease [K10006]
ABCW42_14640: amino acid ABC transporter permease [K10006]
ABCW42_08710: amino acid ABC transporter permease [K10007]
ABCW42_14645: amino acid ABC transporter permease [K10007]
ABCW42_08725: amino acid ABC transporter ATP-binding protein [K10008; EC 7.4.2.1]
ABCW42_14630: amino acid ABC transporter ATP-binding protein [K10008; EC 7.4.2.1]
ABCW42_04490: ABC transporter substrate-binding protein [K01999]
ABCW42_05990: branched-chain amino acid ABC transporter substrate-binding protein [K01999]
ABCW42_21865: ABC transporter substrate-binding protein [K01999]
ABCW42_05995: branched-chain amino acid ABC transporter permease [K01997]
ABCW42_06000: branched-chain amino acid ABC transporter permease [K01998]
ABCW42_06005: ABC transporter ATP-binding protein [K01995]
ABCW42_06010: ABC transporter ATP-binding protein [K01996]
ABCW42_14745: ABC transporter substrate-binding protein [K15580]
ABCW42_14740: ABC transporter permease [K15581]
ABCW42_14735: ABC transporter permease [K15582]
ABCW42_14730: ABC transporter ATP-binding protein [K10823]
ABCW42_14750: ABC transporter ATP-binding protein [K10823]
ABCW42_15430: ABC transporter ATP-binding protein [K15583]
ABCW42_18505: ABC transporter ATP-binding protein [K15583]
ABCW42_15425: ATP-binding cassette domain-containing protein [K10823]
ABCW42_18510: ATP-binding cassette domain-containing protein [K10823]
ABCW42_14770: ABC transporter family substrate-binding protein [K13889]
ABCW42_14760: ABC transporter permease [K13891]
ABCW42_18910: iron-siderophore ABC transporter substrate-binding protein [K25286]
ABCW42_18900: iron chelate uptake ABC transporter family permease subunit [K23187]
ABCW42_18895: ABC transporter ATP-binding protein [K23188; EC 7.2.2.17, 7.2.2.-]
ABCW42_11810: biotin transporter BioY [K03523]
ABCW42_11820: energy-coupling factor transporter transmembrane component T [K16783]
ABCW42_11815: ABC transporter ATP-binding protein [K16784; EC 7.6.2.-]
ABCW42_18575: energy-coupling factor transporter transmembrane component T [K16785]
ABCW42_14065: ABC transporter permease [K09690]
ABCW42_14060: ABC transporter ATP-binding protein [K09691; EC 7.5.2.14]
ABCW42_05815: ABC transporter permease [K09694]
ABCW42_05820: ABC transporter permease [K09694]
ABCW42_05810: ATP-binding cassette domain-containing protein [K09695]
ABCW42_20590: ABC transporter permease [K09813]
ABCW42_13265: ATP-binding cassette domain-containing protein [K09814; EC 7.6.2.-]
ABCW42_20595: ABC transporter ATP-binding protein [K09814; EC 7.6.2.-]
ftsX (ABCW42_13935): (GenBank) permease-like cell division protein FtsX [K09811]
ftsE (ABCW42_13940): (GenBank) cell division ATP-binding protein FtsE [K09812]
ABCW42_05120: ABC transporter ATP-binding protein [K18887]
ABCW42_11990: ABC transporter ATP-binding protein [K18887]
ABCW42_17600: ABC transporter ATP-binding protein [K18887]
ABCW42_05125: ABC transporter ATP-binding protein [K18888]
ABCW42_11985: ABC transporter ATP-binding protein [K18888]
ABCW42_17595: ABC transporter ATP-binding protein [K18888]
cydD (ABCW42_08260): (GenBank) thiol reductant ABC exporter subunit CydD [K16014]
